blankName (saracardoso/Metabolic_Models): Beta oxidation of even-chain fatty acids (mitochondrial)
Organism: Homo sapiens
59 reactions and 13 genes.

reaction | equation | compartment | EC | gene rule | PMID
MAR03107 | docosanoyl-CoA + FAD => (2E)-docosenoyl-CoA + FADH2 | mitochondria | 1.3.8.7, 1.3.8.8, 1.3.8.9, 1.3.99.- | ACADVL or ACADL or ACADM or ACAD9 | -
MAR03108 | (2E)-docosenoyl-CoA + H2O => 3-hydroxydocosanoyl-CoA | mitochondria | 4.2.1.17 | HADHA and EHHADH and ECHS1 | -
MAR03109 | 3-hydroxydocosanoyl-CoA + NAD+ => 3-oxodocosanoyl-CoA + H+ + NADH | mitochondria | 1.1.1.35, 1.1.1.211 | HSD17B10 and HADHA and HADH | -
MAR03110 | 3-oxodocosanoyl-CoA + CoA => acetyl-CoA + eicosanoyl-CoA | mitochondria | 2.3.1.16, 1.1.1.211 | HADHA and HADHB and ACAA2 | -
MAR03111 | eicosanoyl-CoA + FAD => (2E)-eicosenoyl-CoA + FADH2 | mitochondria | 1.3.8.7, 1.3.8.8, 1.3.8.9, 1.3.99.- | ACADVL or ACADL or ACADM or ACAD9 | -
MAR03112 | (2E)-eicosenoyl-CoA + H2O => 3-hydroxyeicosanoyl-CoA | mitochondria | 4.2.1.17 | HADHA and EHHADH and ECHS1 | -
MAR03113 | 3-hydroxyeicosanoyl-CoA + NAD+ => 3-oxoeicosanoyl-CoA + H+ + NADH | mitochondria | 1.1.1.35, 1.1.1.211 | HSD17B10 and HADHA and HADH | -
MAR03114 | 3-oxoeicosanoyl-CoA + CoA => acetyl-CoA + stearoyl-CoA | mitochondria | 2.3.1.16, 1.1.1.211 | HADHA and HADHB and ACAA2 | -
MAR03115 | FAD + stearoyl-CoA => (2E)-octadecenoyl-CoA + FADH2 | mitochondria | 1.3.8.7, 1.3.8.8, 1.3.8.9, 1.3.99.- | ACADVL or ACADL or ACADM or ACAD9 | - Closed in the default model.
MAR03116 | (2E)-octadecenoyl-CoA + H2O => 3-hydroxyoctadecanoyl-CoA | mitochondria | 4.2.1.17 | HADHA and EHHADH and ECHS1 | -
MAR03117 | 3-hydroxyoctadecanoyl-CoA + NAD+ => 3-oxooctadecanoyl-CoA + H+ + NADH | mitochondria | 1.1.1.35, 1.1.1.211 | HSD17B10 and HADHA and HADH | -
MAR03118 | 3-oxooctadecanoyl-CoA + CoA => acetyl-CoA + palmitoyl-CoA | mitochondria | 2.3.1.16, 1.1.1.211 | HADHA and HADHB and ACAA2 | -
MAR03121 | FAD + palmitoyl-CoA => (2E)-hexadecenoyl-CoA + FADH2 | mitochondria | 1.3.8.7, 1.3.8.8, 1.3.8.9, 1.3.99.- | ACADVL or ACADL or ACADM or ACAD9 | 13295225, 1540149 Closed in the default model.
MAR03122 | (2E)-hexadecenoyl-CoA + H2O => (S)-3-hydroxyhexadecanoyl-CoA | mitochondria | 4.2.1.17 | HADHA and EHHADH and ECHS1 | 8012501, 8188243, 1550553
MAR03123 | (S)-3-hydroxyhexadecanoyl-CoA + NAD+ => 3-oxopalmitoyl-CoA + H+ + NADH | mitochondria | 1.1.1.35, 1.1.1.211 | HSD17B10 and HADHA and HADH | 10231530, 10329704, 1550553, 1651711, 7150615, 8188243, 8687463, 9553139
MAR03125 | 3-oxopalmitoyl-CoA + CoA => acetyl-CoA + myristoyl-CoA | mitochondria | 2.3.1.16, 1.1.1.211 | HADHA and HADHB and ACAA2 | 10706581, 1121274, 1679347, 3194209, 6378901, 8241273
MAR03128 | FAD + myristoyl-CoA => (2E)-tetradecenoyl-CoA + FADH2 | mitochondria | 1.3.8.7, 1.3.8.8, 1.3.8.9, 1.3.99.- | ACADVL or ACADL or ACADM or ACAD9 | 13295225, 1540149 Closed in the default model.
MAR03129 | (2E)-tetradecenoyl-CoA + H2O => (S)-3-hydroxytetradecanoyl-CoA | mitochondria | 4.2.1.17 | HADHA and EHHADH and ECHS1 | 8012501, 8188243, 1550553
MAR03130 | (S)-3-hydroxytetradecanoyl-CoA + NAD+ => 3-oxotetradecanoyl-CoA + H+ + NADH | mitochondria | 1.1.1.35, 1.1.1.211 | HSD17B10 and HADHA and HADH | 10231530, 10329704, 1550553, 1651711, 7150615, 8188243, 8687463, 9553139, 1550553
MAR03132 | 3-oxotetradecanoyl-CoA + CoA => acetyl-CoA + lauroyl-CoA | mitochondria | 2.3.1.16, 1.1.1.211 | HADHA and HADHB and ACAA2 | 1121274, 1679347, 3194209, 6378901, 8241273, 1550553
MAR03135 | FAD + lauroyl-CoA => (2E)-dodecenoyl-CoA + FADH2 | mitochondria | 1.3.8.7, 1.3.8.8, 1.3.8.9, 1.3.99.- | ACADVL or ACADL or ACADM or ACAD9 | 13295225, 1540149 Closed in the default model.
MAR03136 | (2E)-dodecenoyl-CoA + H2O => (S)-3-hydroxydodecanoyl-CoA | mitochondria | 4.2.1.17 | HADHA and EHHADH and ECHS1 | 8012501, 8188243, 13295248
MAR03137 | (S)-3-hydroxydodecanoyl-CoA + NAD+ => 3-oxododecanoyl-CoA + H+ + NADH | mitochondria | 1.1.1.35, 1.1.1.211 | HSD17B10 and HADHA and HADH | 10231530, 10329704, 1550553, 1651711, 7150615, 8188243, 8687463, 9553139, 8687463
MAR03139 | 3-oxododecanoyl-CoA + CoA => acetyl-CoA + decanoyl-CoA | mitochondria | 2.3.1.16, 1.1.1.211 | HADHA and HADHB and ACAA2 | 1121274, 1679347, 3194209, 6378901, 8241273, 1550553
MAR03142 | decanoyl-CoA + FAD => (2E)-decenoyl-CoA + FADH2 | mitochondria | 1.3.8.7, 1.3.99.- | ACADM or ACAD9 | 13295225, 3597357 Closed in the default model.
MAR03143 | (2E)-decenoyl-CoA + H2O => (S)-hydroxydecanoyl-CoA | mitochondria | 4.2.1.17 | HADHA and EHHADH and ECHS1 | 8012501, 8188243, 13295248
MAR03144 | (S)-hydroxydecanoyl-CoA + NAD+ => 3-oxodecanoyl-CoA + H+ + NADH | mitochondria | 1.1.1.35, 1.1.1.211 | HSD17B10 and HADHA and HADH | 10231530, 10329704, 1550553, 1651711, 7150615, 8188243, 8687463, 9553139, 8687463
MAR03146 | 3-oxodecanoyl-CoA + CoA => acetyl-CoA + octanoyl-CoA | mitochondria | 2.3.1.16, 1.1.1.211 | HADHA and HADHB and ACAA2 | 1121274, 1679347, 3194209, 6378901, 8241273, 1550553
MAR03149 | FAD + octanoyl-CoA => (2E)-octenoyl-CoA + FADH2 | mitochondria | 1.3.8.7, 1.3.99.- | ACADM or ACAD9 | 13295225, 3597357 Closed in the default model.
MAR03150 | (2E)-octenoyl-CoA + H2O => (S)-hydroxyoctanoyl-CoA | mitochondria | 4.2.1.17 | HADHA and EHHADH and ECHS1 | 8012501, 8188243, 13295248
MAR03151 | (S)-hydroxyoctanoyl-CoA + NAD+ => 3-oxooctanoyl-CoA + H+ + NADH | mitochondria | 1.1.1.35, 1.1.1.211 | HSD17B10 and HADHA and HADH | 10231530, 10329704, 1550553, 1651711, 7150615, 8188243, 8687463, 9553139, 8687463
MAR03153 | 3-oxooctanoyl-CoA + CoA => acetyl-CoA + hexanoyl-CoA | mitochondria | 2.3.1.16, 1.1.1.211 | HADHA and HADHB and ACAA2 | 1121274, 1679347, 3194209, 6378901, 8241273, 1550553
MAR03156 | FAD + hexanoyl-CoA => (2E)-hexenoyl-CoA + FADH2 | mitochondria | 1.3.8.5 | ACADSB | 13295225, 3597357 Closed in the default model.
MAR03157 | (2E)-hexenoyl-CoA + H2O => (S)-hydroxyhexanoyl-CoA | mitochondria | 4.2.1.17 | HADHA and EHHADH and ECHS1 | 8012501, 8188243, 13295248
MAR03158 | (S)-hydroxyhexanoyl-CoA + NAD+ => 3-oxohexanoyl-CoA + H+ + NADH | mitochondria | 1.1.1.35, 1.1.1.211 | HSD17B10 and HADHA and HADH | 10231530, 10329704, 1550553, 1651711, 7150615, 8188243, 8687463, 9553139, 8687463
MAR03160 | 3-oxohexanoyl-CoA + CoA => acetyl-CoA + butyryl-CoA | mitochondria | 2.3.1.16, 1.1.1.211 | HADHA and HADHB and ACAA2 | 10806397, 1121274, 1679347, 1735445, 1979337, 2048733, 3194209, 6378901, 8241273, 1550553
MAR03398 | (9E)-tetradecenoyl-CoA + 6 CoA + 5 FAD + 6 H2O + 6 NAD+ => 7 acetyl-CoA + 5 FADH2 + 6 H+ + 6 NADH | mitochondria | 4.2.1.17, 1.1.1.35, 1.1.1.211, 1.3.8.7, 1.3.8.8, 1.3.8.9, 2.3.1.16 | ACAA1 or HSD17B10 or ACADVL or HADHA or ACADL or ACADM or ECHS1 or HADHB or HADH or ACAA2 or ACAD9 | - Closed in the default model.
MAR03406 | (13Z)-octadecenoyl-CoA + 8 CoA + 7 FAD + 8 H2O + 8 NAD+ => 9 acetyl-CoA + 7 FADH2 + 8 H+ + 8 NADH | mitochondria | 4.2.1.17, 1.1.1.35, 1.1.1.211, 1.3.8.7, 1.3.8.8, 1.3.8.9, 2.3.1.16 | ACAA1 or HSD17B10 or ACADVL or HADHA or ACADL or ACADM or ECHS1 or HADHB or HADH or ACAA2 or ACAD9 | - Closed in the default model.
MAR03407 | (9E)-octadecenoyl-CoA + 8 CoA + 7 FAD + 8 H2O + 8 NAD+ => 9 acetyl-CoA + 7 FADH2 + 8 H+ + 8 NADH | mitochondria | 4.2.1.17, 1.1.1.35, 1.1.1.211, 1.3.8.7, 1.3.8.8, 1.3.8.9, 2.3.1.16 | ACAA1 or HSD17B10 or ACADVL or HADHA or ACADL or ACADM or ECHS1 or HADHB or HADH or ACAA2 or ACAD9 | - Closed in the default model.
MAR03408 | (7Z)-octadecenoyl-CoA + 8 CoA + 7 FAD + 8 H2O + 8 NAD+ => 9 acetyl-CoA + 7 FADH2 + 8 H+ + 8 NADH | mitochondria | 4.2.1.17, 1.1.1.35, 1.1.1.211, 1.3.8.7, 1.3.8.8, 1.3.8.9, 2.3.1.16 | ACAA1 or HSD17B10 or ACADVL or HADHA or ACADL or ACADM or ECHS1 or HADHB or HADH or ACAA2 or ACAD9 | - Closed in the default model.
MAR03409 | (6Z,9Z)-octadecadienoyl-CoA + 8 CoA + 6 FAD + 8 H2O + 8 NAD+ => 9 acetyl-CoA + 6 FADH2 + 8 H+ + 8 NADH | mitochondria | 4.2.1.17, 1.1.1.35, 1.1.1.211, 1.3.8.7, 1.3.8.8, 1.3.8.9, 2.3.1.16 | ACAA1 or HSD17B10 or ACADVL or HADHA or ACADL or ACADM or ECHS1 or HADHB or HADH or ACAA2 or ACAD9 | - Closed in the default model.
MAR03411 | 9-eicosenoyl-CoA + 9 CoA + 8 FAD + 9 H2O + 9 NAD+ => 10 acetyl-CoA + 8 FADH2 + 9 H+ + 9 NADH | mitochondria | 4.2.1.17, 1.1.1.35, 1.1.1.211, 1.3.8.7, 1.3.8.8, 1.3.8.9, 2.3.1.16 | ACAA1 or HSD17B10 or ACADVL or HADHA or ACADL or ACADM or ECHS1 or HADHB or HADH or ACAA2 or ACAD9 | - Closed in the default model.
MAR03413 | (8Z,11Z)-eicosadienoyl-CoA + 9 CoA + 7 FAD + 9 H2O + 9 NAD+ => 10 acetyl-CoA + 7 FADH2 + 9 H+ + 9 NADH | mitochondria | 4.2.1.17, 1.1.1.35, 1.1.1.211, 1.3.8.7, 1.3.8.8, 1.3.8.9, 2.3.1.16 | ACAA1 or HSD17B10 or ACADVL or HADHA or ACADL or ACADM or ECHS1 or HADHB or HADH or ACAA2 or ACAD9 | - Closed in the default model.
MAR03414 | (5Z,8Z,11Z)-eicosatrienoyl-CoA + 9 CoA + 6 FAD + 9 H2O + 9 NAD+ => 10 acetyl-CoA + 6 FADH2 + 9 H+ + 9 NADH | mitochondria | 4.2.1.17, 1.1.1.35, 1.1.1.211, 1.3.8.7, 1.3.8.8, 1.3.8.9, 2.3.1.16 | ACAA1 or HSD17B10 or ACADVL or HADHA or ACADL or ACADM or ECHS1 or HADHB or HADH or ACAA2 or ACAD9 | - Closed in the default model.
MAR03416 | (11Z)-docosenoyl-CoA + 10 CoA + 9 FAD + 10 H2O + 10 NAD+ => 11 acetyl-CoA + 9 FADH2 + 10 H+ + 10 NADH | mitochondria | 4.2.1.17, 1.1.1.35, 1.1.1.211, 1.3.8.7, 1.3.8.8, 1.3.8.9, 2.3.1.16 | ACAA1 or HSD17B10 or ACADVL or HADHA or ACADL or ACADM or ECHS1 or HADHB or HADH or ACAA2 or ACAD9 | - Closed in the default model.
MAR03421 | (7Z,10Z,13Z,16Z)-docosatetraenoyl-CoA + 10 CoA + 6 FAD + 10 H2O + 10 NAD+ => 11 acetyl-CoA + 6 FADH2 + 10 H+ + 10 NADH | mitochondria | 4.2.1.17, 1.1.1.35, 1.1.1.211, 1.3.8.7, 1.3.8.8, 1.3.8.9, 2.3.1.16 | ACAA1 or HSD17B10 or ACADVL or HADHA or ACADL or ACADM or ECHS1 or HADHB or HADH or ACAA2 or ACAD9 | - Closed in the default model.
MAR03422 | (4Z,7Z,10Z,13Z,16Z)-docosapentaenoyl-CoA + 10 CoA + 5 FAD + 10 H2O + 10 NAD+ => 11 acetyl-CoA + 5 FADH2 + 10 H+ + 10 NADH | mitochondria | 4.2.1.17, 1.1.1.35, 1.1.1.211, 1.3.8.7, 1.3.8.8, 1.3.8.9, 2.3.1.16 | ACAA1 or HSD17B10 or ACADVL or HADHA or ACADL or ACADM or ECHS1 or HADHB or HADH or ACAA2 or ACAD9 | - Closed in the default model.
MAR03423 | (11Z,14Z)-eicosadienoyl-CoA + 9 CoA + 7 FAD + 9 H2O + 9 NAD+ => 10 acetyl-CoA + 7 FADH2 + 9 H+ + 9 NADH | mitochondria | 4.2.1.17, 1.1.1.35, 1.1.1.211, 1.3.8.7, 1.3.8.8, 1.3.8.9, 2.3.1.16 | ACAA1 or HSD17B10 or ACADVL or HADHA or ACADL or ACADM or ECHS1 or HADHB or HADH or ACAA2 or ACAD9 | - Closed in the default model.
MAR03424 | (13Z,16Z)-docosadienoyl-CoA + 10 CoA + 8 FAD + 10 H2O + 10 NAD+ => 11 acetyl-CoA + 8 FADH2 + 10 H+ + 10 NADH | mitochondria | 4.2.1.17, 1.1.1.35, 1.1.1.211, 1.3.8.7, 1.3.8.8, 1.3.8.9, 2.3.1.16 | ACAA1 or HSD17B10 or ACADVL or HADHA or ACADL or ACADM or ECHS1 or HADHB or HADH or ACAA2 or ACAD9 | - Closed in the default model.
MAR03425 | 10,13,16-docosatrienoyl-CoA + 10 CoA + 7 FAD + 10 H2O + 10 NAD+ => 11 acetyl-CoA + 7 FADH2 + 10 H+ + 10 NADH | mitochondria | 4.2.1.17, 1.1.1.35, 1.1.1.211, 1.3.8.7, 1.3.8.8, 1.3.8.9, 2.3.1.16 | ACAA1 or HSD17B10 or ACADVL or HADHA or ACADL or ACADM or ECHS1 or HADHB or HADH or ACAA2 or ACAD9 | - Closed in the default model.
MAR03426 | 8 CoA + 5 FAD + 8 H2O + linolenoyl-CoA + 8 NAD+ => 9 acetyl-CoA + 5 FADH2 + 8 H+ + 8 NADH | mitochondria | 4.2.1.17, 1.1.1.35, 1.1.1.211, 1.3.8.7, 1.3.8.8, 1.3.8.9, 2.3.1.16 | ACAA1 or HSD17B10 or ACADVL or HADHA or ACADL or ACADM or ECHS1 or HADHB or HADH or ACAA2 or ACAD9 | - Closed in the default model.
MAR09719 | (6Z,9Z,12Z,15Z)-octadecatetraenoyl-CoA + 8 CoA + 4 FAD + 8 H2O + 8 NAD+ => 9 acetyl-CoA + 4 FADH2 + 8 H+ + 8 NADH | mitochondria | 4.2.1.17, 1.1.1.35, 1.1.1.211, 1.3.8.7, 1.3.8.8, 1.3.8.9, 2.3.1.16 | ACAA1 or HSD17B10 or ACADVL or HADHA or ACADL or ACADM or ECHS1 or HADHB or HADH or ACAA2 or ACAD9 | - Closed in the default model.
MAR03427 | (8Z,11Z,14Z,17Z)-eicosatetraenoyl-CoA + 9 CoA + 5 FAD + 9 H2O + 9 NAD+ => 10 acetyl-CoA + 5 FADH2 + 9 H+ + 9 NADH | mitochondria | 4.2.1.17, 1.1.1.35, 1.1.1.211, 1.3.8.7, 1.3.8.8, 1.3.8.9, 2.3.1.16 | ACAA1 or HSD17B10 or ACADVL or HADHA or ACADL or ACADM or ECHS1 or HADHB or HADH or ACAA2 or ACAD9 | - Closed in the default model.
MAR03428 | (5Z,8Z,11Z,14Z,17Z)-eicosapentaenoyl-CoA + 9 CoA + 4 FAD + 9 H2O + 9 NAD+ => 10 acetyl-CoA + 4 FADH2 + 9 H+ + 9 NADH | mitochondria | 4.2.1.17, 1.1.1.35, 1.1.1.211, 1.3.8.7, 1.3.8.8, 1.3.8.9, 2.3.1.16 | ACAA1 or HSD17B10 or ACADVL or HADHA or ACADL or ACADM or ECHS1 or HADHB or HADH or ACAA2 or ACAD9 | - Closed in the default model.
MAR03429 | (7Z,10Z,13Z,16Z,19Z)-docosapentaenoyl-CoA + 10 CoA + 5 FAD + 10 H2O + 10 NAD+ => 11 acetyl-CoA + 5 FADH2 + 10 H+ + 10 NADH | mitochondria | 4.2.1.17, 1.1.1.35, 1.1.1.211, 1.3.8.7, 1.3.8.8, 1.3.8.9, 2.3.1.16 | ACAA1 or HSD17B10 or ACADVL or HADHA or ACADL or ACADM or ECHS1 or HADHB or HADH or ACAA2 or ACAD9 | - Closed in the default model.
MAR03430 | (4Z,7Z,10Z,13Z,16Z,19Z)-docosahexaenoyl-CoA + 10 CoA + 4 FAD + 10 H2O + 10 NAD+ => 11 acetyl-CoA + 4 FADH2 + 10 H+ + 10 NADH | mitochondria | 4.2.1.17, 1.1.1.35, 1.1.1.211, 1.3.8.7, 1.3.8.8, 1.3.8.9, 2.3.1.16 | ACAA1 or HSD17B10 or ACADVL or HADHA or ACADL or ACADM or ECHS1 or HADHB or HADH or ACAA2 or ACAD9 | - Closed in the default model.
MAR03431 | (11Z,14Z,17Z)-eicosatrienoyl-CoA + 9 CoA + 6 FAD + 9 H2O + 9 NAD+ => 10 acetyl-CoA + 6 FADH2 + 9 H+ + 9 NADH | mitochondria | 4.2.1.17, 1.1.1.35, 1.1.1.211, 1.3.8.7, 1.3.8.8, 1.3.8.9, 2.3.1.16 | ACAA1 or HSD17B10 or ACADVL or HADHA or ACADL or ACADM or ECHS1 or HADHB or HADH or ACAA2 or ACAD9 | - Closed in the default model.
MAR03432 | 13,16,19-docosatrienoyl-CoA + 10 CoA + 7 FAD + 10 H2O + 10 NAD+ => 11 acetyl-CoA + 7 FADH2 + 10 H+ + 10 NADH | mitochondria | 4.2.1.17, 1.1.1.35, 1.1.1.211, 1.3.8.7, 1.3.8.8, 1.3.8.9, 2.3.1.16 | ACAA1 or HSD17B10 or ACADVL or HADHA or ACADL or ACADM or ECHS1 or HADHB or HADH or ACAA2 or ACAD9 | - Closed in the default model.
MAR03433 | 10,13,16,19-docosatetraenoyl-CoA + 10 CoA + 6 FAD + 10 H2O + 10 NAD+ => 11 acetyl-CoA + 6 FADH2 + 10 H+ + 10 NADH | mitochondria | 4.2.1.17, 1.1.1.35, 1.1.1.211, 1.3.8.7, 1.3.8.8, 1.3.8.9, 2.3.1.16 | ACAA1 or HSD17B10 or ACADVL or HADHA or ACADL or ACADM or ECHS1 or HADHB or HADH or ACAA2 or ACAD9 | - Closed in the default model.